# Biosynthesis of secondary metabolites - Haemophilus parainfluenzae (part 2 of 2)
KEGG pathway hpr01110
Organism: Haemophilus parainfluenzae (Prokaryotes > Bacteria > other Gammaproteobacteria > Haemophilus)
Genes are placed on KEGG's reference pathway by orthology. The organism may not use every step.

Further reactions
L-Methionine <=> S-Adenosyl-L-methionine. Orthophosphate + Diphosphate + S-Adenosyl-L-methionine <=> ATP + L-Methionine + H2O (R00177, EC 2.5.1.6). Catalysed by S-adenosylmethionine synthetase: PARA_12890.
(S)-Malate <=> Oxaloacetate. (S)-Malate + NAD+ <=> Oxaloacetate + NADH + H+ (R00342, EC 1.1.1.37). Catalysed by malate dehydrogenase: PARA_14070.
L-Serine <=> O-Acetyl-L-serine. L-Serine + Acetyl-CoA <=> O-Acetyl-L-serine + CoA (R00586, EC 2.3.1.30). Catalysed by serine O-acetyltransferase: PARA_02820, PARA_06230.
dTDP-glucose <=> dTDP-4-oxo-6-deoxy-D-glucose. dTDP-glucose <=> dTDP-4-oxo-6-deoxy-D-glucose + H2O (R06513, EC 4.2.1.46). Catalysed by dTDP-glucose 4,6-dehydratase: rffG (PARA_02720).
L-Arogenate <=> L-Phenylalanine. L-Arogenate <=> L-Phenylalanine + H2O + CO2 (R00691, EC 4.2.1.51). Catalysed by chorismate mutase / prephenate dehydratase: PARA_12600.
trans,trans-Farnesyl diphosphate <=> di-trans,poly-cis-Undecaprenyl diphosphate. trans,trans-Farnesyl diphosphate + 8 Isopentenyl diphosphate <=> di-trans,poly-cis-Undecaprenyl diphosphate + 8 Diphosphate (R06447, EC 2.5.1.31). Catalysed by undecaprenyl diphosphate synthase: PARA_10130.
trans,trans-Farnesyl diphosphate <=> all-trans-Octaprenyl diphosphate. trans,trans-Farnesyl diphosphate + 5 Isopentenyl diphosphate <=> all-trans-Octaprenyl diphosphate + 5 Diphosphate (R09248, EC 2.5.1.90). Catalysed by octaprenyl-diphosphate synthase: PARA_01770.
Acyl-carrier protein + Malonyl-CoA <=> Malonyl-[acyl-carrier protein]. Malonyl-CoA + Acyl-carrier protein <=> CoA + Malonyl-[acyl-carrier protein] (R01626, EC 2.3.1.39). Catalysed by [acyl-carrier-protein] S-malonyltransferase: PARA_02470.
Acetyl-CoA <=> Malonyl-CoA. ATP + Acetyl-CoA + HCO3- <=> ADP + Orthophosphate + Malonyl-CoA (R00742, EC 6.4.1.2). Catalysed by acetyl-CoA carboxylase, biotin carboxylase subunit: PARA_08890; acetyl-CoA carboxylase carboxyl transferase subunit alpha: PARA_10620; acetyl-CoA carboxylase carboxyl transferase subunit beta: PARA_18530; acetyl-CoA carboxylase biotin carboxyl carrier protein: PARA_08880.
Malonyl-CoA <=> Dodecanoyl-[acyl-carrier protein]. Malonyl-CoA + Acetyl-CoA <=> Dodecanoyl-[acyl-carrier protein] (R11671). Catalysed by 3-oxoacyl-[acyl-carrier protein] reductase: PARA_02460; enoyl-[acyl-carrier protein] reductase I: PARA_18890; [acyl-carrier-protein] S-malonyltransferase: PARA_02470.
L-Aspartate <=> Oxaloacetate. L-Aspartate + 2-Oxoglutarate <=> Oxaloacetate + L-Glutamate (R00355, EC 2.6.1.1). Catalysed by aspartate aminotransferase: PARA_16700.
Oxaloacetate <=> Phosphoenolpyruvate. ATP + Oxaloacetate <=> ADP + Phosphoenolpyruvate + CO2 (R00341, EC 4.1.1.49). Catalysed by phosphoenolpyruvate carboxykinase (ATP): PARA_03730.
Pyruvate <=> Phosphoenolpyruvate. ATP + Pyruvate <=> ADP + Phosphoenolpyruvate (R00200, EC 2.7.1.40). Catalysed by pyruvate kinase: PARA_15110.
Pyruvate <=> Acetyl-CoA. Pyruvate + CoA + NAD+ <=> Acetyl-CoA + CO2 + NADH + H+ (R00209, EC 1.2.1.104). Catalysed by pyruvate dehydrogenase E1 component: PARA_19380; dihydrolipoyl dehydrogenase: PARA_19360; pyruvate dehydrogenase E2 component (dihydrolipoyllysine-residue acetyltransferase): PARA_19370.
L-Tyrosine <=> 3-(4-Hydroxyphenyl)pyruvate. L-Tyrosine + 2-Oxoglutarate <=> 3-(4-Hydroxyphenyl)pyruvate + L-Glutamate (R00734, EC 2.6.1.1, 2.6.1.9). Catalysed by aspartate aminotransferase: PARA_16700; histidinol-phosphate aminotransferase: PARA_13590.
Dimethylallyl diphosphate <=> tRNA containing 6-isopentenyladenosine. Dimethylallyl diphosphate + tRNA adenine <=> Diphosphate + tRNA containing 6-isopentenyladenosine (R01122, EC 2.5.1.75). Catalysed by tRNA dimethylallyltransferase: PARA_19940.
Dimethylallyl diphosphate <=> 1-Hydroxy-2-methyl-2-butenyl 4-diphosphate. Dimethylallyl diphosphate + 2 Oxidized ferredoxin + H2O <=> 1-Hydroxy-2-methyl-2-butenyl 4-diphosphate + 2 Reduced ferredoxin + 2 H+ (R08210, EC 1.17.7.4). Catalysed by 4-hydroxy-3-methylbut-2-en-1-yl diphosphate reductase: PARA_03120.
Menaquinone <=> Menaquinol. Menaquinone + H+ + NADH <=> Menaquinol + NAD+ (R02964, EC 1.6.5.2). Catalysed by NAD(P)H dehydrogenase (quinone): PARA_19290; NAD(P)H dehydrogenase (quinone): PARA_05840.
Phylloquinol <=> Phylloquinone. Phylloquinone + NADH + H+ <=> Phylloquinol + NAD+ (R03816, EC 1.6.5.2). Catalysed by NAD(P)H dehydrogenase (quinone): PARA_19290; NAD(P)H dehydrogenase (quinone): PARA_05840.
L-Valine <=> 3-Methyl-2-oxobutanoic acid. L-Valine + Pyruvate <=> 3-Methyl-2-oxobutanoic acid + L-Alanine (R01215, EC 2.6.1.66). Catalysed by alanine-synthesizing transaminase: PARA_00920.
2-Oxoglutarate <=> Succinyl-CoA. 2-Oxoglutarate + CoA + NAD+ <=> Succinyl-CoA + CO2 + NADH + H+ (R08549, EC 1.2.1.105). Catalysed by 2-oxoglutarate dehydrogenase E1 component: PARA_15260; dihydrolipoyl dehydrogenase: PARA_19360; 2-oxoglutarate dehydrogenase E2 component (dihydrolipoamide succinyltransferase): PARA_15270.
L-Glutamate <=> L-Glutamyl 5-phosphate. ATP + L-Glutamate <=> ADP + L-Glutamyl 5-phosphate (R00239, EC 2.7.2.11). Catalysed by glutamate 5-kinase: PARA_09820.
Uroporphyrinogen I <=> Coproporphyrinogen I. Uroporphyrinogen I <=> Coproporphyrinogen I + 4 CO2 (R04972, EC 4.1.1.37). Catalysed by uroporphyrinogen decarboxylase: PARA_08740.
3-Phospho-D-glycerate <=> 3-Phospho-D-glyceroyl phosphate. ATP + 3-Phospho-D-glycerate <=> ADP + 3-Phospho-D-glyceroyl phosphate (R01512, EC 2.7.2.3). Catalysed by phosphoglycerate kinase: PARA_08450.
3-Phospho-D-glycerate <=> 3-Phosphonooxypyruvate. 3-Phospho-D-glycerate + NAD+ <=> 3-Phosphonooxypyruvate + NADH + H+ (R01513, EC 1.1.1.95). Catalysed by D-3-phosphoglycerate dehydrogenase / 2-oxoglutarate reductase: PARA_06450.
L-Serine <=> Pyruvate. L-Serine <=> Pyruvate + Ammonia (R00220, EC 4.3.1.17, 4.3.1.19). Catalysed by L-serine dehydratase: PARA_09610; threonine dehydratase: PARA_05720.
L-Serine <=> O-Phospho-L-serine. O-Phospho-L-serine + H2O <=> L-Serine + Orthophosphate (R00582, EC 3.1.3.3). Catalysed by phosphoserine phosphatase: PARA_01990.
O-Phospho-L-serine <=> 3-Phosphonooxypyruvate. O-Phospho-L-serine + 2-Oxoglutarate <=> 3-Phosphonooxypyruvate + L-Glutamate (R04173, EC 2.6.1.52). Catalysed by phosphoserine aminotransferase: PARA_13600.
L-Cystathionine <=> L-Homocysteine. L-Cystathionine + H2O <=> L-Homocysteine + Ammonia + Pyruvate (R01286, EC 4.4.1.13). Catalysed by cysteine-S-conjugate beta-lyase: PARA_13240.
L-Homocysteine <=> L-Methionine. 5-Methyltetrahydrofolate + L-Homocysteine <=> Tetrahydrofolate + L-Methionine (R00946, EC 2.1.1.13). Catalysed by 5-methyltetrahydrofolate--homocysteine methyltransferase: PARA_09720.
2-(2'-Methylthio)ethylmalic acid <=> 3-(2'-Methylthio)ethylmalic acid (R08620, EC 4.2.1.170). Catalysed by 3-isopropylmalate/(R)-2-methylmalate dehydratase large subunit: PARA_09740.
2-Oxo-5-methylthiopentanoic acid <=> Homomethionine. 2-Oxo-5-methylthiopentanoic acid + L-Amino acid <=> Homomethionine + 2-Oxo acid (R08622, EC 2.6.1.-). Catalysed by branched-chain amino acid aminotransferase: PARA_18690.
L-Homocysteine <=> L-Methionine. 5-Methyltetrahydropteroyltri-L-glutamate + L-Homocysteine <=> Tetrahydropteroyltri-L-glutamate + L-Methionine (R04405, EC 2.1.1.14). Catalysed by 5-methyltetrahydropteroyltriglutamate--homocysteine methyltransferase: PARA_16260.
2-Phospho-D-glycerate <=> Phosphoenolpyruvate. 2-Phospho-D-glycerate <=> Phosphoenolpyruvate + H2O (R00658, EC 4.2.1.11). Catalysed by enolase 1/2/3: PARA_03210.
2-Phospho-D-glycerate <=> 3-Phospho-D-glycerate (R01518, EC 5.4.2.11). Catalysed by 2,3-bisphosphoglycerate-dependent phosphoglycerate mutase: PARA_04760.
L-Proline <=> (S)-1-Pyrroline-5-carboxylate. L-Proline + NAD+ <=> (S)-1-Pyrroline-5-carboxylate + NADH + H+ (R01248, EC 1.5.1.2). Catalysed by pyrroline-5-carboxylate reductase: PARA_02910.
L-Proline <=> (S)-1-Pyrroline-5-carboxylate. L-Proline + NADP+ <=> (S)-1-Pyrroline-5-carboxylate + NADPH + H+ (R01251, EC 1.5.1.2). Catalysed by pyrroline-5-carboxylate reductase: PARA_02910.
L-Proline <=> (S)-1-Pyrroline-5-carboxylate. L-Proline + Quinone <=> (S)-1-Pyrroline-5-carboxylate + Hydroquinone (R01253, EC 1.5.5.2). Catalysed by RHH-type transcriptional regulator, proline utilization regulon repressor / proline dehydrogenase / delta 1-pyrroline-5-carboxylate dehydrogenase: PARA_03770.
ATP + Glycerol <=> ADP + sn-Glycerol 3-phosphate (R00847, EC 2.7.1.30). Catalysed by glycerol kinase: PARA_07840.
CDP-diacylglycerol <=> Phosphatidylserine. CDP-diacylglycerol + L-Serine <=> CMP + Phosphatidylserine (R01800, EC 2.7.8.8). Catalysed by CDP-diacylglycerol---serine O-phosphatidyltransferase: PARA_09860.
Phosphatidylserine <=> Phosphatidylethanolamine. Phosphatidylserine <=> Phosphatidylethanolamine + CO2 (R02055, EC 4.1.1.65). Catalysed by phosphatidylserine decarboxylase: PARA_09850.
Phosphatidate <=> CDP-diacylglycerol. CTP + Phosphatidate <=> Diphosphate + CDP-diacylglycerol (R01799, EC 2.7.7.41). Catalysed by phosphatidate cytidylyltransferase: PARA_00930, PARA_10140.
Phosphatidate <=> 1-Acyl-sn-glycerol 3-phosphate. Phosphatidate + CoA <=> 1-Acyl-sn-glycerol 3-phosphate + Acyl-CoA (R02241, EC 2.3.1.51). Catalysed by 1-acyl-sn-glycerol-3-phosphate acyltransferase: PARA_08680.
1,2-Diacyl-sn-glycerol <=> Phosphatidate. ATP + 1,2-Diacyl-sn-glycerol <=> ADP + Phosphatidate (R02240, EC 2.7.1.107). Catalysed by diacylglycerol kinase (ATP): PARA_02960.
ADP <=> ATP. ATP + NDP <=> ADP + Nucleoside triphosphate (R00331, EC 2.7.4.6). Catalysed by nucleoside-diphosphate kinase: PARA_02700.
L-Glutamate 5-semialdehyde <=> L-Glutamyl 5-phosphate. L-Glutamate 5-semialdehyde + Orthophosphate + NADP+ <=> L-Glutamyl 5-phosphate + NADPH + H+ (R03313, EC 1.2.1.41). Catalysed by glutamate-5-semialdehyde dehydrogenase: PARA_19020.
L-Ornithine <=> Putrescine. L-Ornithine <=> Putrescine + CO2 (R00670, EC 4.1.1.17). Catalysed by ornithine decarboxylase: PARA_05620.
sn-Glycerol 3-phosphate <=> Glycerone phosphate. sn-Glycerol 3-phosphate + NAD+ <=> Glycerone phosphate + NADH + H+ (R00842, EC 1.1.1.94). Catalysed by glycerol-3-phosphate dehydrogenase (NAD(P)+): PARA_06240.
sn-Glycerol 3-phosphate <=> Glycerone phosphate. sn-Glycerol 3-phosphate + NADP+ <=> Glycerone phosphate + NADPH + H+ (R00844, EC 1.1.1.94). Catalysed by glycerol-3-phosphate dehydrogenase (NAD(P)+): PARA_06240.
sn-Glycerol 3-phosphate <=> Glycerone phosphate. sn-Glycerol 3-phosphate + FAD <=> Glycerone phosphate + FADH2 (R00848, EC 1.1.5.3). Catalysed by glycerol-3-phosphate dehydrogenase: PARA_07630; glycerol-3-phosphate dehydrogenase subunit B: PARA_07640; glycerol-3-phosphate dehydrogenase subunit C: PARA_07650.
sn-Glycerol 3-phosphate <=> 1-Acyl-sn-glycerol 3-phosphate. sn-Glycerol 3-phosphate + Acyl-CoA <=> 1-Acyl-sn-glycerol 3-phosphate + CoA (R00851, EC 2.3.1.15). Catalysed by glycerol-3-phosphate O-acyltransferase: PARA_09230.
sn-Glycerol 3-phosphate <=> 1-Acyl-sn-glycerol 3-phosphate. Acyl phosphate + sn-Glycerol 3-phosphate <=> 1-Acyl-sn-glycerol 3-phosphate + Orthophosphate (R12241, EC 2.3.1.275). Catalysed by acyl phosphate:glycerol-3-phosphate acyltransferase: PARA_08540.
D-Ribulose 5-phosphate <=> D-Xylulose 5-phosphate (R01529, EC 5.1.3.1). Catalysed by ribulose-phosphate 3-epimerase: PARA_03900.
D-Fructose 6-phosphate <=> D-Fructose 1,6-bisphosphate. ATP + D-Fructose 6-phosphate <=> ADP + D-Fructose 1,6-bisphosphate (R00756, EC 2.7.1.11). Catalysed by 6-phosphofructokinase 1: PARA_09800.
D-Fructose 1,6-bisphosphate <=> Glycerone phosphate + D-Glyceraldehyde 3-phosphate (R01068, EC 4.1.2.13). Catalysed by fructose-bisphosphate aldolase, class II: PARA_08440.
D-Glyceraldehyde 3-phosphate <=> Glycerone phosphate (R01015, EC 5.3.1.1). Catalysed by triosephosphate isomerase (TIM): PARA_04930.
D-Glyceraldehyde 3-phosphate + D-Fructose 6-phosphate <=> D-Erythrose 4-phosphate + D-Xylulose 5-phosphate. D-Fructose 6-phosphate + D-Glyceraldehyde 3-phosphate <=> D-Erythrose 4-phosphate + D-Xylulose 5-phosphate (R01067, EC 2.2.1.1). Catalysed by transketolase: PARA_01970.
D-Glyceraldehyde 3-phosphate + Sedoheptulose 7-phosphate <=> D-Xylulose 5-phosphate + D-Ribose 5-phosphate. Sedoheptulose 7-phosphate + D-Glyceraldehyde 3-phosphate <=> D-Ribose 5-phosphate + D-Xylulose 5-phosphate (R01641, EC 2.2.1.1). Catalysed by transketolase: PARA_01970.
D-Ribose 5-phosphate <=> 5-Phospho-alpha-D-ribose 1-diphosphate. ATP + D-Ribose 5-phosphate <=> AMP + 5-Phospho-alpha-D-ribose 1-diphosphate (R01049, EC 2.7.6.1). Catalysed by ribose-phosphate pyrophosphokinase: PARA_14080.
D-Ribose 5-phosphate <=> D-Ribulose 5-phosphate (R01056, EC 5.3.1.6). Catalysed by ribose 5-phosphate isomerase A: PARA_06440.
D-Fructose 6-phosphate <=> D-Fructose 1,6-bisphosphate. D-Fructose 1,6-bisphosphate + H2O <=> D-Fructose 6-phosphate + Orthophosphate (R00762, EC 3.1.3.11). Catalysed by fructose-1,6-bisphosphatase II: PARA_05880; fructose-1,6-bisphosphatase I: PARA_18310.
2-Oxoadipate <=> Glutaryl-CoA. 2-Oxoadipate + CoA + NAD+ <=> Glutaryl-CoA + CO2 + NADH + H+ (R01933, EC 1.2.1.-). Catalysed by dihydrolipoyl dehydrogenase: PARA_19360; 2-oxoglutarate dehydrogenase E2 component (dihydrolipoamide succinyltransferase): PARA_15270.
Indole <=> L-Tryptophan. L-Serine + Indole <=> L-Tryptophan + H2O (R00674, EC 4.2.1.20). Catalysed by tryptophan synthase alpha chain: PARA_16940; tryptophan synthase beta chain: PARA_16930.
Prephenate <=> 3-(4-Hydroxyphenyl)pyruvate. Prephenate + NAD+ <=> 3-(4-Hydroxyphenyl)pyruvate + CO2 + NADH + H+ (R01728, EC 1.3.1.12). Catalysed by chorismate mutase / prephenate dehydrogenase: PARA_15770.
(S)-Malate <=> Fumarate. (S)-Malate <=> Fumarate + H2O (R01082, EC 4.2.1.2). Catalysed by fumarate hydratase, class II: PARA_19800.
alpha-D-Glucose 6-phosphate <=> beta-D-Glucose 6-phosphate (R02739, EC 5.1.3.15, 5.3.1.9). Catalysed by glucose-6-phosphate 1-epimerase: PARA_16840; glucose-6-phosphate isomerase: PARA_15140.
beta-D-Glucose 6-phosphate <=> D-Glucono-1,5-lactone 6-phosphate. beta-D-Glucose 6-phosphate + NADP+ <=> D-Glucono-1,5-lactone 6-phosphate + NADPH + H+ (R02736, EC 1.1.1.363, 1.1.1.49). Catalysed by glucose-6-phosphate 1-dehydrogenase: PARA_07320.
D-Glucono-1,5-lactone 6-phosphate <=> 6-Phospho-D-gluconate. D-Glucono-1,5-lactone 6-phosphate + H2O <=> 6-Phospho-D-gluconate (R02035, EC 3.1.1.31). Catalysed by 6-phosphogluconolactonase: PARA_07310.
6-Phospho-D-gluconate <=> D-Ribulose 5-phosphate. 6-Phospho-D-gluconate + NADP+ <=> D-Ribulose 5-phosphate + CO2 + NADPH + H+ (R01528, EC 1.1.1.44). Catalysed by 6-phosphogluconate dehydrogenase: PARA_07230.
6-Phospho-D-gluconate <=> D-Ribulose 5-phosphate. 6-Phospho-D-gluconate + NAD+ <=> D-Ribulose 5-phosphate + CO2 + NADH + H+ (R10221, EC 1.1.1.343). Catalysed by 6-phosphogluconate dehydrogenase: PARA_07230.
beta-D-Glucose 6-phosphate <=> D-Glucono-1,5-lactone 6-phosphate. beta-D-Glucose 6-phosphate + NAD+ <=> D-Glucono-1,5-lactone 6-phosphate + NADH + H+ (R10907, EC 1.1.1.363). Catalysed by glucose-6-phosphate 1-dehydrogenase: PARA_07320.
alpha-D-Glucose 6-phosphate <=> beta-D-Fructose 6-phosphate (R02740, EC 5.3.1.9). Catalysed by glucose-6-phosphate isomerase: PARA_15140.
alpha-D-Glucose 6-phosphate <=> D-Fructose 6-phosphate (R13199, EC 5.3.1.9). Catalysed by glucose-6-phosphate isomerase: PARA_15140.
D-Glucose 6-phosphate <=> D-Fructose 6-phosphate (R00771, EC 5.3.1.9). Catalysed by glucose-6-phosphate isomerase: PARA_15140.
1D-myo-Inositol 3-phosphate <=> myo-Inositol. 1D-myo-Inositol 3-phosphate + H2O <=> myo-Inositol + Orthophosphate (R01187, EC 3.1.3.25). Catalysed by myo-inositol-1(or 4)-monophosphatase: PARA_19580.
myo-Inositol <=> 2,4,6/3,5-Pentahydroxycyclohexanone. myo-Inositol + NAD+ <=> 2,4,6/3,5-Pentahydroxycyclohexanone + NADH + H+ (R01183, EC 1.1.1.18). Catalysed by myo-inositol 2-dehydrogenase / D-chiro-inositol 1-dehydrogenase: PARA_09500.
Starch <=> D-Glucose 1-phosphate. Starch + Orthophosphate <=> Amylose + D-Glucose 1-phosphate (R02111, EC 2.4.1.1). Catalysed by glycogen phosphorylase: PARA_15560, PARA_18930; 4-alpha-glucanotransferase: PARA_15510, PARA_18940.
L-Homoserine <=> O-Succinyl-L-homoserine. Succinyl-CoA + L-Homoserine <=> CoA + O-Succinyl-L-homoserine (R01777, EC 2.3.1.46). Catalysed by homoserine O-acetyltransferase/O-succinyltransferase: PARA_14720.
O-Succinyl-L-homoserine <=> Succinate + L-Cystathionine. O-Succinyl-L-homoserine + L-Cysteine <=> L-Cystathionine + Succinate (R03260, EC 2.5.1.48). Catalysed by cystathionine gamma-synthase: PARA_12220.
Succinate <=> Succinyl-CoA. ATP + Succinate + CoA <=> ADP + Orthophosphate + Succinyl-CoA (R00405, EC 6.2.1.5). Catalysed by succinyl-CoA synthetase alpha subunit: PARA_15300; succinyl-CoA synthetase beta subunit: PARA_15290.
Succinate <=> Fumarate. Quinone + Succinate <=> Hydroquinone + Fumarate (R02164, EC 1.3.5.1). Catalysed by succinate dehydrogenase cytochrome b subunit: PARA_05120; succinate dehydrogenase flavoprotein subunit: PARA_09580; succinate dehydrogenase iron-sulfur subunit: PARA_09570; succinate dehydrogenase subunit C: PARA_09560; succinate dehydrogenase subunit D: PARA_09550.
L-Threonine <=> 2-Oxobutanoate. L-Threonine <=> 2-Oxobutanoate + Ammonia (R00996, EC 4.3.1.19). Catalysed by threonine dehydratase: PARA_05720.
Fe-coproporphyrin III <=> Coproporphyrin III. Fe-coproporphyrin III + 2 H+ <=> Coproporphyrin III + Fe2+ (R11329, EC 4.99.1.9). Catalysed by protoporphyrin/coproporphyrin ferrochelatase: PARA_19700.
Aminofructose 6-phosphate <=> Iminoerythrose 4-phosphate. Aminofructose 6-phosphate + D-Ribose 5-phosphate <=> Iminoerythrose 4-phosphate + Sedoheptulose 7-phosphate (R06590, EC 2.2.1.1). Catalysed by transketolase: PARA_01970.
AMP <=> ADP. ATP + AMP <=> 2 ADP (R00127, EC 2.7.4.3). Catalysed by adenylate kinase: PARA_01310.
IMP <=> 1-(5'-Phosphoribosyl)-5-formamido-4-imidazolecarboxamide. IMP + H2O <=> 1-(5'-Phosphoribosyl)-5-formamido-4-imidazolecarboxamide (R01127, EC 3.5.4.10). Catalysed by phosphoribosylaminoimidazolecarboxamide formyltransferase / IMP cyclohydrolase: PARA_01660.
IMP <=> Xanthosine 5'-phosphate. IMP + NAD+ + H2O <=> Xanthosine 5'-phosphate + NADH + H+ (R01130, EC 1.1.1.205). Catalysed by IMP dehydrogenase: PARA_13960.
Xanthosine 5'-phosphate <=> Xanthine. Xanthosine 5'-phosphate + Diphosphate <=> Xanthine + 5-Phospho-alpha-D-ribose 1-diphosphate (R02142, EC 2.4.2.22, 2.4.2.8). Catalysed by hypoxanthine phosphoribosyltransferase: PARA_13060; xanthine phosphoribosyltransferase: PARA_05510.
Xanthosine 5'-phosphate <=> Xanthosine. Xanthosine 5'-phosphate + H2O <=> Xanthosine + Orthophosphate (R02719, EC 3.1.3.5). Catalysed by 5'/3'-nucleotidase: PARA_07480; 5'-nucleotidase / UDP-sugar diphosphatase: PARA_12590.
Xanthosine <=> Xanthine. Xanthosine + Orthophosphate <=> Xanthine + alpha-D-Ribose 1-phosphate (R02297, EC 2.4.2.1). Catalysed by purine-nucleoside phosphorylase: PARA_07770.
L-Asparagine <=> L-Aspartate. L-Asparagine + H2O <=> L-Aspartate + Ammonia (R00485, EC 3.5.1.1). Catalysed by L-asparaginase: PARA_06270.
5-Phosphoribosylamine <=> 5-Phospho-alpha-D-ribose 1-diphosphate. 5-Phosphoribosylamine + Diphosphate + L-Glutamate <=> L-Glutamine + 5-Phospho-alpha-D-ribose 1-diphosphate + H2O (R01072, EC 2.4.2.14). Catalysed by amidophosphoribosyltransferase: PARA_17210.
L-Leucine <=> 4-Methyl-2-oxopentanoate. L-Leucine + 2-Oxoglutarate <=> 4-Methyl-2-oxopentanoate + L-Glutamate (R01090, EC 2.6.1.42). Catalysed by branched-chain amino acid aminotransferase: PARA_18690.
alpha-D-Glucose <=> beta-D-Glucose (R01602, EC 5.1.3.3). Catalysed by aldose 1-epimerase: PARA_11210.
5-Phosphoribosylamine <=> 5'-Phosphoribosylglycinamide. ATP + 5-Phosphoribosylamine + Glycine <=> ADP + Orthophosphate + 5'-Phosphoribosylglycinamide (R04144, EC 6.3.4.13). Catalysed by phosphoribosylamine---glycine ligase: PARA_01650.
5'-Phosphoribosylglycinamide <=> 5'-Phosphoribosyl-N-formylglycinamide. 10-Formyltetrahydrofolate + 5'-Phosphoribosylglycinamide <=> Tetrahydrofolate + 5'-Phosphoribosyl-N-formylglycinamide (R04325, EC 2.1.2.2). Catalysed by phosphoribosylglycinamide formyltransferase 1: PARA_10540.
5'-Phosphoribosyl-N-formylglycinamide <=> 2-(Formamido)-N1-(5'-phosphoribosyl)acetamidine. ATP + 5'-Phosphoribosyl-N-formylglycinamide + L-Glutamine + H2O <=> ADP + Orthophosphate + 2-(Formamido)-N1-(5'-phosphoribosyl)acetamidine + L-Glutamate (R04463, EC 6.3.5.3). Catalysed by phosphoribosylformylglycinamidine synthase: PARA_07570.
2-(Formamido)-N1-(5'-phosphoribosyl)acetamidine <=> Aminoimidazole ribotide. ATP + 2-(Formamido)-N1-(5'-phosphoribosyl)acetamidine <=> ADP + Orthophosphate + Aminoimidazole ribotide (R04208, EC 6.3.3.1). Catalysed by phosphoribosylformylglycinamidine cyclo-ligase: PARA_10550.
Aminoimidazole ribotide <=> 5-Carboxyamino-1-(5-phospho-D-ribosyl)imidazole. ATP + Aminoimidazole ribotide + HCO3- <=> ADP + Orthophosphate + 5-Carboxyamino-1-(5-phospho-D-ribosyl)imidazole (R07404, EC 6.3.4.18). Catalysed by 5-(carboxyamino)imidazole ribonucleotide synthase: PARA_16680.
5-Carboxyamino-1-(5-phospho-D-ribosyl)imidazole <=> 1-(5-Phospho-D-ribosyl)-5-amino-4-imidazolecarboxylate (R07405, EC 5.4.99.18). Catalysed by 5-(carboxyamino)imidazole ribonucleotide mutase: PARA_16670.
1-(5-Phospho-D-ribosyl)-5-amino-4-imidazolecarboxylate <=> 1-(5'-Phosphoribosyl)-5-amino-4-(N-succinocarboxamide)-imidazole. ATP + 1-(5-Phospho-D-ribosyl)-5-amino-4-imidazolecarboxylate + L-Aspartate <=> ADP + Orthophosphate + 1-(5'-Phosphoribosyl)-5-amino-4-(N-succinocarboxamide)-imidazole (R04591, EC 6.3.2.6). Catalysed by phosphoribosylaminoimidazole-succinocarboxamide synthase: PARA_19180.
1-(5'-Phosphoribosyl)-5-amino-4-(N-succinocarboxamide)-imidazole <=> 1-(5'-Phosphoribosyl)-5-amino-4-imidazolecarboxamide. 1-(5'-Phosphoribosyl)-5-amino-4-(N-succinocarboxamide)-imidazole <=> Fumarate + 1-(5'-Phosphoribosyl)-5-amino-4-imidazolecarboxamide (R04559, EC 4.3.2.2). Catalysed by adenylosuccinate lyase: PARA_07710.
1-(5'-Phosphoribosyl)-5-amino-4-imidazolecarboxamide <=> 1-(5'-Phosphoribosyl)-5-formamido-4-imidazolecarboxamide. 10-Formyltetrahydrofolate + 1-(5'-Phosphoribosyl)-5-amino-4-imidazolecarboxamide <=> Tetrahydrofolate + 1-(5'-Phosphoribosyl)-5-formamido-4-imidazolecarboxamide (R04560, EC 2.1.2.3). Catalysed by phosphoribosylaminoimidazolecarboxamide formyltransferase / IMP cyclohydrolase: PARA_01660.
5'-Phosphoribosylglycinamide <=> 5'-Phosphoribosyl-N-formylglycinamide. Formate + ATP + 5'-Phosphoribosylglycinamide <=> ADP + Orthophosphate + 5'-Phosphoribosyl-N-formylglycinamide (R06974, EC 6.3.1.21). Catalysed by phosphoribosylglycinamide formyltransferase 2: PARA_06080.
UDP-glucose <=> D-Glucose 1-phosphate. UTP + D-Glucose 1-phosphate <=> Diphosphate + UDP-glucose (R00289, EC 2.7.7.9). Catalysed by UTP--glucose-1-phosphate uridylyltransferase: PARA_10330.
D-Fructose <=> D-Fructose 6-phosphate. ATP + D-Fructose <=> ADP + D-Fructose 6-phosphate (R00760, EC 2.7.1.4). Catalysed by fructokinase: PARA_15180.
Sucrose <=> D-Fructose. Sucrose + H2O <=> D-Fructose + D-Glucose (R00801, EC 3.2.1.26). Catalysed by beta-fructofuranosidase: PARA_15170.
Enzyme N6-(dihydrolipoyl)lysine + NAD+ <=> Enzyme N6-(lipoyl)lysine + NADH + H+ (R07618, EC 1.8.1.4). Catalysed by dihydrolipoyl dehydrogenase: PARA_19360.

Other genes on the map
PARA_04830: thiosulfate:cyanide sulfurtransferase (rhodanese) [K02439; EC 2.8.1.1]
PARA_02490: fatty acid/phospholipid synthesis protein [K03621; EC 2.3.1.274]

Modules complete in this genome
Valine/isoleucine biosynthesis, pyruvate => valine / 2-oxobutanoate => isoleucine (M00019)
Cysteine biosynthesis, serine => cysteine (M00021)
Shikimate pathway, phosphoenolpyruvate + erythrose-4P => chorismate (M00022)
Tryptophan biosynthesis, chorismate => tryptophan (M00023)
Riboflavin biosynthesis, plants and bacteria, GTP => riboflavin/FMN/FAD (M00125)
Threonine biosynthesis, aspartate => homoserine => threonine (M00018)
Heme biosynthesis, plants and bacteria, glutamate => heme (M00121)
Leucine biosynthesis, 2-oxoisovalerate => 2-oxoisocaproate (M00432)

Related pathways
Glycolysis / Gluconeogenesis; Citrate cycle (TCA cycle); Pentose phosphate pathway; Ubiquinone and other terpenoid-quinone biosynthesis; Arginine biosynthesis; Purine metabolism; Alanine, aspartate and glutamate metabolism; Glycine, serine and threonine metabolism; Monobactam biosynthesis; Cysteine and methionine metabolism; Valine, leucine and isoleucine degradation; Valine, leucine and isoleucine biosynthesis; Lysine biosynthesis; Carbapenem biosynthesis; Histidine metabolism; Phenylalanine, tyrosine and tryptophan biosynthesis; Novobiocin biosynthesis; Cyanoamino acid metabolism; Starch and sucrose metabolism; Streptomycin biosynthesis; Glycerophospholipid metabolism; Glyoxylate and dicarboxylate metabolism; Butanoate metabolism; Riboflavin metabolism; Pantothenate and CoA biosynthesis; Porphyrin metabolism; Terpenoid backbone biosynthesis; Biosynthesis of various plant secondary metabolites
